A KEGG organism pathway
Organism: Listeria monocytogenes serotype 7 SLCC2482 (Prokaryotes > Bacteria > Bacilli > Listeria)
Genes are placed on KEGG's reference pathway by orthology. The organism may not use every step.

## Reaction sequence 1
1) 5-Phospho-alpha-D-ribose 1-diphosphate + L-Glutamine => 5-Phosphoribosylamine. 5-Phosphoribosylamine + Diphosphate + L-Glutamate <=> L-Glutamine + 5-Phospho-alpha-D-ribose 1-diphosphate + H2O (R01072, EC 2.4.2.14). Catalysed by amidophosphoribosyltransferase: purF (LMOSLCC2482_1829).
2) 5-Phosphoribosylamine => 5'-Phosphoribosylglycinamide. ATP + 5-Phosphoribosylamine + Glycine <=> ADP + Orthophosphate + 5'-Phosphoribosylglycinamide (R04144, EC 6.3.4.13). Catalysed by phosphoribosylamine---glycine ligase: purD (LMOSLCC2482_1825).
3) 5'-Phosphoribosylglycinamide => 5'-Phosphoribosyl-N-formylglycinamide. 10-Formyltetrahydrofolate + 5'-Phosphoribosylglycinamide <=> Tetrahydrofolate + 5'-Phosphoribosyl-N-formylglycinamide (R04325, EC 2.1.2.2). Catalysed by phosphoribosylglycinamide formyltransferase 1: purN (LMOSLCC2482_1827).
4) 5'-Phosphoribosyl-N-formylglycinamide => 2-(Formamido)-N1-(5'-phosphoribosyl)acetamidine. ATP + 5'-Phosphoribosyl-N-formylglycinamide + L-Glutamine + H2O <=> ADP + Orthophosphate + 2-(Formamido)-N1-(5'-phosphoribosyl)acetamidine + L-Glutamate (R04463, EC 6.3.5.3). Catalysed by phosphoribosylformylglycinamidine synthase: purL (LMOSLCC2482_1830), purS (LMOSLCC2482_1832), purQ (LMOSLCC2482_1831).
5) 2-(Formamido)-N1-(5'-phosphoribosyl)acetamidine => Aminoimidazole ribotide. ATP + 2-(Formamido)-N1-(5'-phosphoribosyl)acetamidine <=> ADP + Orthophosphate + Aminoimidazole ribotide (R04208, EC 6.3.3.1). Catalysed by phosphoribosylformylglycinamidine cyclo-ligase: purM (LMOSLCC2482_1828).
6) Aminoimidazole ribotide => 5-Carboxyamino-1-(5-phospho-D-ribosyl)imidazole. ATP + Aminoimidazole ribotide + HCO3- <=> ADP + Orthophosphate + 5-Carboxyamino-1-(5-phospho-D-ribosyl)imidazole (R07404, EC 6.3.4.18). Catalysed by 5-(carboxyamino)imidazole ribonucleotide synthase: purK (LMOSLCC2482_1835).
7) 5-Carboxyamino-1-(5-phospho-D-ribosyl)imidazole <=> 1-(5-Phospho-D-ribosyl)-5-amino-4-imidazolecarboxylate (R07405, EC 5.4.99.18). Catalysed by 5-(carboxyamino)imidazole ribonucleotide mutase: LMOSLCC2482_1836.
8) 1-(5-Phospho-D-ribosyl)-5-amino-4-imidazolecarboxylate <=> 1-(5'-Phosphoribosyl)-5-amino-4-(N-succinocarboxamide)-imidazole. ATP + 1-(5-Phospho-D-ribosyl)-5-amino-4-imidazolecarboxylate + L-Aspartate <=> ADP + Orthophosphate + 1-(5'-Phosphoribosyl)-5-amino-4-(N-succinocarboxamide)-imidazole (R04591, EC 6.3.2.6). Catalysed by phosphoribosylaminoimidazole-succinocarboxamide synthase: purC (LMOSLCC2482_1833).
9) 1-(5'-Phosphoribosyl)-5-amino-4-(N-succinocarboxamide)-imidazole <=> 1-(5'-Phosphoribosyl)-5-amino-4-imidazolecarboxamide. 1-(5'-Phosphoribosyl)-5-amino-4-(N-succinocarboxamide)-imidazole <=> Fumarate + 1-(5'-Phosphoribosyl)-5-amino-4-imidazolecarboxamide (R04559, EC 4.3.2.2). Catalysed by adenylosuccinate lyase: purB (LMOSLCC2482_1834).
10) 1-(5'-Phosphoribosyl)-5-amino-4-imidazolecarboxamide => 1-(5'-Phosphoribosyl)-5-formamido-4-imidazolecarboxamide. 10-Formyltetrahydrofolate + 1-(5'-Phosphoribosyl)-5-amino-4-imidazolecarboxamide <=> Tetrahydrofolate + 1-(5'-Phosphoribosyl)-5-formamido-4-imidazolecarboxamide (R04560, EC 2.1.2.3). Catalysed by phosphoribosylaminoimidazolecarboxamide formyltransferase / IMP cyclohydrolase: purH (LMOSLCC2482_1826).
11) 1-(5'-Phosphoribosyl)-5-formamido-4-imidazolecarboxamide <=> IMP. IMP + H2O <=> 1-(5'-Phosphoribosyl)-5-formamido-4-imidazolecarboxamide (R01127, EC 3.5.4.10). Catalysed by phosphoribosylaminoimidazolecarboxamide formyltransferase / IMP cyclohydrolase: purH.

## Reaction sequence 2
1) IMP => Xanthosine 5'-phosphate. IMP + NAD+ + H2O <=> Xanthosine 5'-phosphate + NADH + H+ (R01130, EC 1.1.1.205). Catalysed by IMP dehydrogenase: LMOSLCC2482_0145, guaB (LMOSLCC2482_2780).
2) Xanthosine 5'-phosphate => GMP. ATP + Xanthosine 5'-phosphate + Ammonia <=> AMP + Diphosphate + GMP (R01230, EC 6.3.5.2). Catalysed by GMP synthase (glutamine-hydrolysing): guaA (LMOSLCC2482_1140). Alternatively: ATP + Xanthosine 5'-phosphate + L-Glutamine + H2O <=> AMP + Diphosphate + GMP + L-Glutamate (R01231, EC 6.3.5.2). Catalysed by GMP synthase (glutamine-hydrolysing): guaA.
3) GMP <=> GDP. ATP + GMP <=> ADP + GDP (R00332, EC 2.7.4.8). Catalysed by guanylate kinase: gmk (LMOSLCC2482_1889).
4) GDP <=> GTP. ATP + GDP <=> ADP + GTP (R00330, EC 2.7.4.6). Catalysed by nucleoside-diphosphate kinase: ndk (LMOSLCC2482_1990).

## Reaction sequence 3
1) IMP => N6-(1,2-Dicarboxyethyl)-AMP. GTP + IMP + L-Aspartate <=> GDP + Orthophosphate + N6-(1,2-Dicarboxyethyl)-AMP (R01135, EC 6.3.4.4). Catalysed by adenylosuccinate synthase: purA (LMOSLCC2482_0061).
2) N6-(1,2-Dicarboxyethyl)-AMP => AMP. N6-(1,2-Dicarboxyethyl)-AMP <=> Fumarate + AMP (R01083, EC 4.3.2.2). Catalysed by adenylosuccinate lyase: purB.
3) AMP <=> ADP. ATP + AMP <=> 2 ADP (R00127, EC 2.7.4.3). Catalysed by adenylate kinase: adk (LMOSLCC2482_2623).
4) ADP <=> ATP. ATP + NDP <=> ADP + Nucleoside triphosphate (R00331, EC 2.7.4.6). Catalysed by nucleoside-diphosphate kinase: ndk.

## Reaction sequence 4
1) ADP => dADP. dADP + Thioredoxin disulfide + H2O <=> Thioredoxin + ADP (R02017, EC 1.17.4.1). Catalysed by ribonucleoside-diphosphate reductase alpha chain: nrdA (LMOSLCC2482_2219); ribonucleoside-diphosphate reductase beta chain: nrdB (LMOSLCC2482_2218).
2) dADP <=> dATP. ATP + dADP <=> ADP + dATP (R01137, EC 2.7.4.6). Catalysed by nucleoside-diphosphate kinase: ndk.
3) New starting compound: GDP => dGDP. dGDP + Thioredoxin disulfide + H2O <=> GDP + Thioredoxin (R02019, EC 1.17.4.1). Catalysed by ribonucleoside-diphosphate reductase alpha chain: nrdA; ribonucleoside-diphosphate reductase beta chain: nrdB.
4) dGDP <=> dGTP. ATP + dGDP <=> ADP + dGTP (R01857, EC 2.7.4.6). Catalysed by nucleoside-diphosphate kinase: ndk.
5) New starting compound: CDP => dCDP. dCDP + Thioredoxin disulfide + H2O <=> Thioredoxin + CDP (R02024, EC 1.17.4.1). Catalysed by ribonucleoside-diphosphate reductase alpha chain: nrdA; ribonucleoside-diphosphate reductase beta chain: nrdB.
6) dCDP => dCTP. ATP + dCDP <=> ADP + dCTP (R02326, EC 2.7.4.6). Catalysed by nucleoside-diphosphate kinase: ndk.
7) New starting compound: UDP => dUDP. dUDP + Thioredoxin disulfide + H2O <=> Thioredoxin + UDP (R02018, EC 1.17.4.1). Catalysed by ribonucleoside-diphosphate reductase alpha chain: nrdA; ribonucleoside-diphosphate reductase beta chain: nrdB.
8) dUDP => dUTP. ATP + dUDP <=> ADP + dUTP (R02331, EC 2.7.4.6). Catalysed by nucleoside-diphosphate kinase: ndk.

## Reaction sequence 5 (genes listed for only part of it)
1) GMP => Guanosine. GMP + H2O <=> Guanosine + Orthophosphate (R01227, EC 3.1.3.5). Catalysed by 5'-nucleotidase: LMOSLCC2482_0143.
2) Guanosine <=> Guanine. Guanosine + Orthophosphate <=> Guanine + alpha-D-Ribose 1-phosphate (R02147, EC 2.4.2.1). Catalysed by purine-nucleoside phosphorylase: punA (LMOSLCC2482_2016); purine-nucleoside phosphorylase: deoD (LMOSLCC2482_1918).
3) Guanine => Xanthine. Reaction R01676. No gene is listed for this step.
4) Xanthine => Urate. Reaction R02103 or R02107. No gene is listed for this step.

## Further reactions
  IMP => Inosine. IMP + H2O <=> Inosine + Orthophosphate (R01126, EC 3.1.3.5). Catalysed by 5'-nucleotidase: LMOSLCC2482_0143.
  AMP => Adenosine. AMP + H2O <=> Adenosine + Orthophosphate (R00183, EC 3.1.3.5). Catalysed by 5'-nucleotidase: LMOSLCC2482_0143.
  Inosine <=> Hypoxanthine. Inosine + Orthophosphate <=> Hypoxanthine + alpha-D-Ribose 1-phosphate (R01863, EC 2.4.2.1). Catalysed by purine-nucleoside phosphorylase: punA; purine-nucleoside phosphorylase: deoD.
  D-Ribose 5-phosphate => 5-Phospho-alpha-D-ribose 1-diphosphate. ATP + D-Ribose 5-phosphate <=> AMP + 5-Phospho-alpha-D-ribose 1-diphosphate (R01049, EC 2.7.6.1). Catalysed by ribose-phosphate pyrophosphokinase: prs-1 (LMOSLCC2482_0199), prs-2 (LMOSLCC2482_0505).
  1-(5'-Phosphoribosyl)-5-amino-4-imidazolecarboxamide <=> 5-Amino-4-imidazolecarboxyamide. 1-(5'-Phosphoribosyl)-5-amino-4-imidazolecarboxamide + Diphosphate <=> 5-Amino-4-imidazolecarboxyamide + 5-Phospho-alpha-D-ribose 1-diphosphate (R04378, EC 2.4.2.7). Catalysed by adenine phosphoribosyltransferase: apt (LMOSLCC2482_1579).
  Adenine => Hypoxanthine. Adenine + H2O <=> Hypoxanthine + Ammonia (R01244, EC 3.5.4.2). Catalysed by adenine deaminase: adeC (LMOSLCC2482_1803).
  Hypoxanthine => IMP. IMP + Diphosphate <=> Hypoxanthine + 5-Phospho-alpha-D-ribose 1-diphosphate (R01132, EC 2.4.2.8). Catalysed by bifunctional protein TilS/HprT: LMOSLCC2482_0219.
  Adenine <=> Deoxyadenosine. Deoxyadenosine + Orthophosphate <=> Adenine + 2-Deoxy-D-ribose 1-phosphate (R02557, EC 2.4.2.1). Catalysed by purine-nucleoside phosphorylase: punA; purine-nucleoside phosphorylase: deoD.
  dAMP <=> dADP. ATP + dAMP <=> ADP + dADP (R01547, EC 2.7.4.3). Catalysed by adenylate kinase: adk.
  dAMP <=> Deoxyadenosine. dAMP + H2O <=> Deoxyadenosine + Orthophosphate (R02088, EC 3.1.3.5). Catalysed by 5'-nucleotidase: LMOSLCC2482_0143.
  Deoxyinosine <=> Hypoxanthine. Deoxyinosine + Orthophosphate <=> Hypoxanthine + 2-Deoxy-D-ribose 1-phosphate (R02748, EC 2.4.2.1). Catalysed by purine-nucleoside phosphorylase: punA; purine-nucleoside phosphorylase: deoD.
  AMP <=> Adenine. AMP + Diphosphate <=> Adenine + 5-Phospho-alpha-D-ribose 1-diphosphate (R00190, EC 2.4.2.7). Catalysed by adenine phosphoribosyltransferase: apt.
  Adenosine <=> Adenine. Adenosine + Orthophosphate <=> Adenine + alpha-D-Ribose 1-phosphate (R01561, EC 2.4.2.1). Catalysed by purine-nucleoside phosphorylase: punA; purine-nucleoside phosphorylase: deoD.
  Xanthine => Xanthosine 5'-phosphate. Xanthosine 5'-phosphate + Diphosphate <=> Xanthine + 5-Phospho-alpha-D-ribose 1-diphosphate (R02142, EC 2.4.2.22, 2.4.2.8). Catalysed by xanthine phosphoribosyltransferase: xpt (LMOSLCC2482_1946); bifunctional protein TilS/HprT: LMOSLCC2482_0219.
  Xanthosine 5'-phosphate => Xanthosine. Xanthosine 5'-phosphate + H2O <=> Xanthosine + Orthophosphate (R02719, EC 3.1.3.5). Catalysed by 5'-nucleotidase: LMOSLCC2482_0143.
  Xanthosine <=> Xanthine. Xanthosine + Orthophosphate <=> Xanthine + alpha-D-Ribose 1-phosphate (R02297, EC 2.4.2.1). Catalysed by purine-nucleoside phosphorylase: punA; purine-nucleoside phosphorylase: deoD.
  Allantoate => (S)-Ureidoglycine. Allantoate + H2O <=> (S)-Ureidoglycine + Ammonia + CO2 (R02423, EC 3.5.3.9). Catalysed by allantoate deiminase: argE (LMOSLCC2482_0539).
  Carbamoyl phosphate => HCO3- + Ammonia. ATP + Ammonia + HCO3- <=> ADP + Carbamoyl phosphate + H2O (R00150, EC 2.7.2.2). Catalysed by carbamate kinase: arcC (LMOSLCC2482_0044).
  ATP => dATP. ATP + Formate <=> dATP + CO2 + H2O (R11634, EC 1.1.98.6). Catalysed by ribonucleoside-triphosphate reductase (formate): nrdD (LMOSLCC2482_0286).
  Guanine => GMP. GMP + Diphosphate <=> Guanine + 5-Phospho-alpha-D-ribose 1-diphosphate (R01229, EC 2.4.2.22, 2.4.2.8). Catalysed by xanthine phosphoribosyltransferase: xpt; bifunctional protein TilS/HprT: LMOSLCC2482_0219.
  dGTP => dGMP. dGTP + H2O <=> dGMP + Diphosphate (R01855, EC 3.6.1.-). Catalysed by XTP/dITP diphosphohydrolase: LMOSLCC2482_1280.
  dGMP <=> Deoxyguanosine. dGMP + H2O <=> Deoxyguanosine + Orthophosphate (R01968, EC 3.1.3.5). Catalysed by 5'-nucleotidase: LMOSLCC2482_0143.
  dGMP <=> dGDP. ATP + dGMP <=> ADP + dGDP (R02090, EC 2.7.4.8). Catalysed by guanylate kinase: gmk.
  N6-Succino-2-amino-2'-deoxyadenylate => dZMP. N6-Succino-2-amino-2'-deoxyadenylate <=> dZMP + Fumarate (R12851, EC 4.3.2.2). Catalysed by adenylosuccinate lyase: purB.
  dZMP => dZDP. dZMP + ATP <=> dZDP + ADP (R12852, EC 2.7.4.8). Catalysed by guanylate kinase: gmk.
  dZDP => dZTP. dZDP + ATP <=> dZTP + ADP (R12853, EC 2.7.4.6). Catalysed by nucleoside-diphosphate kinase: ndk.
  Deoxyguanosine <=> Guanine. Deoxyguanosine + Orthophosphate <=> Guanine + 2-Deoxy-D-ribose 1-phosphate (R01969, EC 2.4.2.1). Catalysed by purine-nucleoside phosphorylase: punA; purine-nucleoside phosphorylase: deoD.
  dGTP => Deoxyguanosine. dGTP + H2O <=> Deoxyguanosine + Triphosphate (R01856, EC 3.1.5.1). Catalysed by dGTPase: dgt (LMOSLCC2482_2675).
  GTP => Guanosine 3'-diphosphate 5'-triphosphate. ATP + GTP <=> AMP + Guanosine 3'-diphosphate 5'-triphosphate (R00429, EC 2.7.6.5). Catalysed by GTP pyrophosphokinase: relA (LMOSLCC2482_1578); GTP pyrophosphokinase: LMOSLCC2482_1012, LMOSLCC2482_0845.
  Guanosine 3',5'-bis(diphosphate) <=> GDP. Guanosine 3',5'-bis(diphosphate) + H2O <=> GDP + Diphosphate (R00336, EC 3.1.7.2). Catalysed by GTP diphosphokinase / guanosine-3',5'-bis(diphosphate) 3'-diphosphatase: relA.
  GTP => dGTP. GTP + Formate <=> dGTP + CO2 + H2O (R11633, EC 1.1.98.6). Catalysed by ribonucleoside-triphosphate reductase (formate): nrdD.
  IDP <=> ITP. ATP + IDP <=> ADP + ITP (R00722, EC 2.7.4.6). Catalysed by nucleoside-diphosphate kinase: ndk.
  ITP => IMP. ITP + H2O <=> IMP + Diphosphate (R00720, EC 3.6.1.66). Catalysed by XTP/dITP diphosphohydrolase: LMOSLCC2482_1280.
  ADP-ribose => D-Ribose 5-phosphate. ADP-ribose + H2O <=> AMP + D-Ribose 5-phosphate (R01054, EC 3.6.1.13, 3.6.1.-). Catalysed by ADP-ribose diphosphatase: nudF (LMOSLCC2482_2028).
  alpha-D-Ribose 1-phosphate <=> D-Ribose 5-phosphate (R01057, EC 5.4.2.2, 5.4.2.7). Catalysed by phosphoglucomutase: LMOSLCC2482_2478; phosphopentomutase: deoB (LMOSLCC2482_2017).
  XTP => Xanthosine 5'-phosphate. XTP + H2O <=> Xanthosine 5'-phosphate + Diphosphate (R02720, EC 3.6.1.66). Catalysed by XTP/dITP diphosphohydrolase: LMOSLCC2482_1280.
  dIDP <=> dITP. ATP + dIDP <=> ADP + dITP (R03530, EC 2.7.4.6). Catalysed by nucleoside-diphosphate kinase: ndk.
  dITP => 2'-Deoxyinosine 5'-phosphate. dITP + H2O <=> 2'-Deoxyinosine 5'-phosphate + Diphosphate (R03531, EC 3.6.1.66). Catalysed by XTP/dITP diphosphohydrolase: LMOSLCC2482_1280.
  2',3'-Cyclic AMP => 3'-AMP. 2',3'-Cyclic AMP + H2O <=> 3'-AMP (R03537, EC 3.1.4.16). Catalysed by 2',3'-cyclic-nucleotide 2'-phosphodiesterase: LMOSLCC2482_1455.
  2',3'-Cyclic GMP => Guanosine 3'-phosphate. 2',3'-Cyclic GMP + H2O <=> Guanosine 3'-phosphate (R05135, EC 3.1.4.16). Catalysed by 2',3'-cyclic-nucleotide 2'-phosphodiesterase: LMOSLCC2482_1455.

## Compounds on the reference map, across all species
ATP; ADP; CO2; Ammonia; AMP; GDP; Glycine; DNA; GTP; RNA; Glyoxylate; 3'-Phosphoadenylyl sulfate; Adenosine 3',5'-bisphosphate; Sulfate; L-Glutamine; ITP; Urea; IDP; D-Ribose 5-phosphate; 5-Phospho-alpha-D-ribose 1-diphosphate; IMP; dATP; GMP; Adenine; Carbamoyl phosphate; dADP; Oxalate; Adenosine; Adenylyl sulfate; Guanine; Hypoxanthine; dGTP; Inosine; ADP-ribose; Deoxyguanosine; dAMP; dGDP; dGMP; Urate; Xanthine; Guanosine; Allantoate; Deoxyadenosine; 3',5'-Cyclic AMP; (S)-Ureidoglycolate; alpha-D-Ribose 1-phosphate; Xanthosine 5'-phosphate; XTP; Oxalureate; 3',5'-Cyclic GMP; Guanosine 3',5'-bis(diphosphate); P1,P4-Bis(5'-adenosyl)tetraphosphate; P1,P4-Bis(5'-guanosyl) tetraphosphate; dIDP; dITP; 3'-AMP; Oxamate; Xanthosine; (S)-Ureidoglycine; (R)(-)-Allantoin; (S)-Allantoin; 2',3'-Cyclic AMP; N-Formiminoglycine; 5-Phosphoribosylamine; Aminoimidazole ribotide; Adenosine tetraphosphate; Inosine 5'-tetraphosphate; N6-(1,2-Dicarboxyethyl)-AMP; 5'-Phosphoribosylglycinamide; 5-Amino-4-imidazolecarboxyamide; 5'-Phosphoribosyl-N-formylglycinamide; P1,P4-Bis(5'-xanthosyl) tetraphosphate; Guanosine 3'-diphosphate 5'-triphosphate; 2-(Formamido)-N1-(5'-phosphoribosyl)acetamidine; 1-(5'-Phosphoribosyl)-5-amino-4-imidazolecarboxamide; 1-(5'-Phosphoribosyl)-5-formamido-4-imidazolecarboxamide; 1-(5-Phospho-D-ribosyl)-5-amino-4-imidazolecarboxylate; 1-(5'-Phosphoribosyl)-5-amino-4-(N-succinocarboxamide)-imidazole; 5-Aminoimidazole; Deoxyinosine; Urate-3-ribonucleoside; 5-Ureido-4-imidazole carboxylate; 5-Amino-4-imidazole carboxylate; Acetyl adenylate; Guanosine 3'-phosphate; 2',3'-Cyclic GMP; Imidazolone; 2'-Deoxyinosine 5'-phosphate; P1,P3-Bis(5'-adenosyl) triphosphate; 5'-Benzoylphosphoadenosine; 5'-Butyrylphosphoinosine; 5-Hydroxyisourate; 5-Hydroxy-2-oxo-4-ureido-2,5-dihydro-1H-imidazole-5-carboxylate; 5-Carboxyamino-1-(5-phospho-D-ribosyl)imidazole

This pathway is Purine metabolism - Listeria monocytogenes serotype 7 SLCC2482.
KEGG pathway lmz00230
Class: Metabolism > Nucleotide metabolism

## Modules complete in this genome
  De novo purine biosynthesis, PRPP + glutamine => IMP (M00048)
  Adenine ribonucleotide biosynthesis, IMP => ADP,ATP (M00049)
  Guanine ribonucleotide biosynthesis, IMP => GDP,GTP (M00050)
  Deoxyribonucleotide biosynthesis, ADP/GDP/CDP/UDP => dATP/dGTP/dCTP/dUTP (M00053)
  PRPP biosynthesis, ribose-5P => PRPP (M00005)
